One subsystem of JB_bin_5_pep (JianfengLiu1/Biohydrogen_GEMs_iMeta), a genome-scale metabolic model of an organism or community that the file does not name: 33 reactions and 13 genes.
The model file names no subsystems; reactions are grouped by the subsystem or pathway that their identifiers have in BiGG, VMH, KEGG or MetaCyc, so a group may be only a fragment of its pathway.

1. D-alanine-D-alanine ligase (reversible), EC 6.3.2.4
   2 D-Alanine + ATP <=> ADP + D-Alanyl-D-alanine + H+ + Phosphate  (cytosol)
   Genes: JB_bin_5_GM000748

2. UDP-N-acetylmuramoyl-L-alanyl-D-glutamyl-meso-2,6-diaminopimeloyl-D-alanyl-D-alanine synthetase, EC 6.3.2.10
   D-Alanyl-D-alanine + ATP + UDP-N-acetylmuramoyl-L-alanyl-D-gamma-glutamyl-meso-2,6-diaminopimelate => ADP + H+ + Phosphate + UDP-N-acetylmuramoyl-L-alanyl-D-glutamyl-meso-2,6-diaminopimeloyl-D-alanyl-D-alanine  (cytosol)
   Genes: JB_bin_5_GM000418

3. Phospho-N-acetylmuramoyl-pentapeptide-transferase (meso-2,6-diaminopimelate), EC 2.7.8.13
   Undecaprenyl phosphate + UDP-N-acetylmuramoyl-L-alanyl-D-glutamyl-meso-2,6-diaminopimeloyl-D-alanyl-D-alanine => Undecaprenyl-diphospho-N-acetylmuramoyl-L-alanyl-D-glutamyl-meso-2,6-diaminopimeloyl-D-alanyl-D-alanine + UMP  (cytosol)
   Genes: JB_bin_5_GM000855

4. UDP-N-acetylglucosamine-N-acetylmuramyl-(pentapeptide)pyrophosphoryl-undecaprenol N-acetylglucosamine transferase, EC 2.4.1.227
   UDP-N-acetyl-D-glucosamine + Undecaprenyl-diphospho-N-acetylmuramoyl-L-alanyl-D-glutamyl-meso-2,6-diaminopimeloyl-D-alanyl-D-alanine => H+ + Undecaprenyl-diphospho-N-acetylmuramoyl-(N-acetylglucosamine)-L-ala-D-glu-meso-2,6-diaminopimeloyl-D-ala-D-ala + UDP  (cytosol)

5. Fatty-acid-CoA ligase (decanoate transport via vectoral Co-A coupling)
   ATP [cytosol] + CoA [cytosol] + Decanoate (n-C10:0) [periplasm] + H+ [periplasm] => AMP [cytosol] + Decanoyl-CoA (n-C10:0CoA) [cytosol] + H+ [cytosol] + Diphosphate [cytosol]
   Genes: JB_bin_5_GM000717 or JB_bin_5_GM001175

6. Fatty-acid-CoA thioesterase (decanoate), EC 3.1.2.2
   Decanoyl-CoA (n-C10:0CoA) + H2O => CoA + Decanoate (n-C10:0) + H+  (cytosol)

7. Fatty-acid-CoA ligase (dodecanoate transport via vectoral Co-A coupling)
   ATP [cytosol] + CoA [cytosol] + Dodecanoate (n-C12:0) [periplasm] + H+ [periplasm] => AMP [cytosol] + Dodecanoyl-CoA (n-C12:0CoA) [cytosol] + H+ [cytosol] + Diphosphate [cytosol]
   Genes: JB_bin_5_GM000717 or JB_bin_5_GM001175

8. Fatty-acid-CoA thioesterase (dodecanoate), EC 3.1.2.2
   Dodecanoyl-CoA (n-C12:0CoA) + H2O => CoA + Dodecanoate (n-C12:0) + H+  (cytosol)

9. Acyl-[acyl-carrier-protein] synthetase  (n-C12:0), EC 6.2.1.
   Acyl carrier protein + ATP + Dodecanoate (n-C12:0) => AMP + Dodecanoyl-ACP (n-C12:0ACP) + Diphosphate  (cytosol)
   Genes: JB_bin_5_GM000717

10. Fatty-acid-CoA ligase (tetradecanoate transport via vectoral Co-A coupling)
   ATP [cytosol] + CoA [cytosol] + H+ [periplasm] + Tetradecanoate (n-C14:0) [periplasm] => AMP [cytosol] + H+ [cytosol] + Diphosphate [cytosol] + Tetradecanoyl-CoA (n-C14:0CoA) [cytosol]
   Genes: JB_bin_5_GM000717 or JB_bin_5_GM001175

11. Fatty-acid-CoA thioesterase (tetradecanoate), EC 3.1.2.2
   H2O + Tetradecanoyl-CoA (n-C14:0CoA) => CoA + H+ + Tetradecanoate (n-C14:0)  (cytosol)

12. Fatty-acid-CoA ligase (tetradecenoate transport via vectoral Co-A coupling)
   ATP [cytosol] + CoA [cytosol] + H+ [periplasm] + Tetradecenoate (n-C14:1) [periplasm] => AMP [cytosol] + H+ [cytosol] + Diphosphate [cytosol] + Tetradecenoyl-CoA (n-C14:1CoA) [cytosol]
   Genes: JB_bin_5_GM000717 or JB_bin_5_GM001175

13. Fatty-acid-CoA ligase (hexadecanoate transport via vectoral Co-A coupling)
   ATP [cytosol] + CoA [cytosol] + H+ [periplasm] + Hexadecanoate (n-C16:0) [periplasm] => AMP [cytosol] + H+ [cytosol] + Palmitoyl-CoA (n-C16:0CoA) [cytosol] + Diphosphate [cytosol]
   Genes: JB_bin_5_GM000717 or JB_bin_5_GM001175

14. Fatty-acid-CoA thioesterase (hexadecanoate), EC 3.1.2.2, 3.1.2.22
   H2O + Palmitoyl-CoA (n-C16:0CoA) => CoA + H+ + Hexadecanoate (n-C16:0)  (cytosol)

15. Fatty-acid-CoA ligase (hexadecenoate transport via vectoral Co-A coupling)
   ATP [cytosol] + CoA [cytosol] + H+ [periplasm] + Hexadecenoate (n-C16:1) [periplasm] => AMP [cytosol] + H+ [cytosol] + Hexadecenoyl-CoA (n-C16:1CoA) [cytosol] + Diphosphate [cytosol]
   Genes: JB_bin_5_GM000717 or JB_bin_5_GM001175

16. Fatty-acid-CoA ligase (octadecanoate transport via vectoral Co-A coupling)
   ATP [cytosol] + CoA [cytosol] + H+ [periplasm] + Octadecanoate (n-C18:0) [periplasm] => AMP [cytosol] + H+ [cytosol] + Diphosphate [cytosol] + Stearoyl-CoA (n-C18:0CoA) [cytosol]
   Genes: JB_bin_5_GM000717 or JB_bin_5_GM001175

17. Fatty-acid-CoA thioesterase (octadecanoate), EC 3.1.2.2
   H2O + Stearoyl-CoA (n-C18:0CoA) => CoA + H+ + Octadecanoate (n-C18:0)  (cytosol)

18. Fatty-acid-CoA ligase (octadecenoate transport via vectoral Co-A coupling)
   ATP [cytosol] + CoA [cytosol] + H+ [periplasm] + Octadecenoate (n-C18:1) [periplasm] => AMP [cytosol] + H+ [cytosol] + Octadecenoyl-CoA (n-C18:1CoA) [cytosol] + Diphosphate [cytosol]
   Genes: JB_bin_5_GM000717 or JB_bin_5_GM001175

19. Fatty-acid-CoA thioesterase (octadecenoate)
   H2O + Octadecenoyl-CoA (n-C18:1CoA) => CoA + H+ + Octadecenoate (n-C18:1)  (cytosol)

20. Fatty-acid-CoA ligase (hexanoate transport via vectoral Co-A coupling)
   ATP [cytosol] + CoA [cytosol] + H+ [periplasm] + Hexanoate (n-C6:0) [periplasm] => AMP [cytosol] + H+ [cytosol] + Hexanoyl-CoA (n-C6:0CoA) [cytosol] + Diphosphate [cytosol]
   Genes: JB_bin_5_GM000717 or JB_bin_5_GM001175

21. Fatty-acid-CoA ligase (octanoate transport via vectoral Co-A coupling)
   ATP [cytosol] + CoA [cytosol] + H+ [periplasm] + Octanoate (n-C8:0) [periplasm] => AMP [cytosol] + H+ [cytosol] + Octanoyl-CoA (n-C8:0CoA) [cytosol] + Diphosphate [cytosol]
   Genes: JB_bin_5_GM000717 or JB_bin_5_GM001175

22. Fatty-acid-CoA thioesterase (octanoate)
   H2O + Octanoyl-CoA (n-C8:0CoA) => CoA + H+ + Octanoate (n-C8:0)  (cytosol)

23. Glutamine-fructose-6-phosphate transaminase, EC 2.6.1.16
   D-Fructose 6-phosphate + L-Glutamine => D-Glucosamine 6-phosphate + L-Glutamate  (cytosol)
   Genes: JB_bin_5_GM000626

24. UDP-N-acetylenolpyruvoylglucosamine reductase, EC 1.3.1.98
   H+ + NADPH + UDP-N-acetyl-3-O-(1-carboxyvinyl)-D-glucosamine => NADP+ + UDP-N-acetylmuramate  (cytosol)
   Genes: JB_bin_5_GM000946

25. UDP-N-acetylmuramoyl-L-alanine synthetase, EC 6.3.2.8
   L-Alanine + ATP + UDP-N-acetylmuramate => ADP + H+ + Phosphate + UDP-N-acetylmuramoyl-L-alanine  (cytosol)
   Genes: JB_bin_5_GM000180 or JB_bin_5_GM000858

26. UDP-N-acetylmuramoyl-L-alanyl-D-glutamate synthetase, EC 6.3.2.9
   ATP + D-Glutamate + UDP-N-acetylmuramoyl-L-alanine => ADP + H+ + Phosphate + UDP-N-acetylmuramoyl-L-alanyl-D-glutamate  (cytosol)
   Genes: JB_bin_5_GM000856

27. UDP-N-acetylmuramoyl-L-alanyl-D-glutamyl-meso-2,6-diaminopimelate synthetase, EC 6.3.2.13
   Meso-2,6-Diaminoheptanedioate + ATP + UDP-N-acetylmuramoyl-L-alanyl-D-glutamate => ADP + H+ + Phosphate + UDP-N-acetylmuramoyl-L-alanyl-D-gamma-glutamyl-meso-2,6-diaminopimelate  (cytosol)
   Genes: JB_bin_5_GM000853

28. Undecaprenyl-diphosphatase
   H2O + Undecaprenyl diphosphate => H+ + Phosphate + Undecaprenyl phosphate  (cytosol)
   Genes: JB_bin_5_GM000246

29. Undecaprenyl-diphosphatase (periplasm)
   H2O + Undecaprenyl diphosphate => H+ + Phosphate + Undecaprenyl phosphate  (extracellular space)
   Genes: JB_bin_5_GM000246

30. Acyl-[acyl-carrier-protein] synthetase  (n-C14:1), EC 6.2.1.20
   Acyl carrier protein + ATP + Tetradecenoate (n-C14:1) => AMP + Diphosphate + Cis-tetradec-7-enoyl-[acyl-carrier protein] (n-C14:1)  (cytosol)
   Genes: JB_bin_5_GM000717

31. Fatty-acyl-ACP hydrolase, EC 3.1.2.14
   H2O + Cis-tetradec-7-enoyl-[acyl-carrier protein] (n-C14:1) => Acyl carrier protein + H+ + Tetradecenoate (n-C14:1)  (cytosol)

32. GDP-mannose phyrophosphatase, EC 3.6.1.-, 3.6.1.21
   GDP-D-mannose + H2O => GMP + 2 H+ + D-Mannose 1-phosphate  (cytosol)

33. Mannose-1-phosphate guanylyltransferase (GDP), EC 2.7.7.22
   GDP + H+ + D-Mannose 1-phosphate => GDP-D-mannose + Phosphate  (cytosol)
   Genes: JB_bin_5_GM000451

Subsystem: Cell Envelope Biosynthesis